KBase model GCF_000011065.1: Transport
Organism: Bacteroides thetaiotaomicron VPI-5482
34 reactions and 27 genes.
The model file names no subsystems; reactions are grouped by the subsystem or pathway that their identifiers have in BiGG, VMH, KEGG or MetaCyc, so a group may be only a fragment of its pathway.

1. ADNt2r
   H+ [extracellular space] + Adenosine [extracellular space] <=> H+ [cytosol] + Adenosine [cytosol]
   Genes: BT_4330

2. Lead (Pb+2) ABC transporter
   H2O [cytosol] + ATP [cytosol] + Pb [cytosol] => ADP [cytosol] + Phosphate [cytosol] + H+ [cytosol] + Pb [extracellular space]
   Genes: BT_1091

3. deoxyuridine transport in via proton symport
   H+ [extracellular space] + Deoxyuridine [extracellular space] <=> H+ [cytosol] + Deoxyuridine [cytosol]
   Genes: BT_4330

4. phosphate ABC transporter permease protein
   PPi [cytosol] + H+ [cytosol] => PPi [extracellular space] + H+ [extracellular space]
   Genes: BT_2020 and BT_4637

5. INSt2r
   H+ [extracellular space] + Inosine [extracellular space] <=> H+ [cytosol] + Inosine [cytosol]
   Genes: BT_4330

6. Transport of cytidine, extracellular
   H+ [extracellular space] + Cytidine [extracellular space] <=> H+ [cytosol] + Cytidine [cytosol]
   Genes: BT_4330

7. Transport of thymidine, extracellular
   H+ [extracellular space] + Thymidine [extracellular space] <=> H+ [cytosol] + Thymidine [cytosol]
   Genes: BT_4330

8. chromate transport out via proton antiport, EC 2.A.51.-.-
   H+ [extracellular space] + chromate [cytosol] <=> H+ [cytosol] + chromate [extracellular space]
   Genes: BT_2788 and BT_1735 and BT_2789 and BT_1736

9. Ammonia transport via diffusion
   NH3 [extracellular space] <=> NH3 [cytosol]
   Genes: BT_0544

10. cytochrome oxidase bo3 (ubiquinol-8: 2.5 protons)
   0.5 O2 [cytosol] + 2.5 H+ [cytosol] + Ubiquinol-8 [cytosol] => H2O [cytosol] + 2.5 H+ [extracellular space] + Ubiquinone-8 [cytosol]
   Genes: (BT_1209 and BT_1210) or BT_3053

11. Transport of deoxyadenosine, extracellular
   H+ [extracellular space] + Deoxyadenosine [extracellular space] <=> H+ [cytosol] + Deoxyadenosine [cytosol]
   Genes: BT_4330

12. Transport of deoxycytidine, extracellular
   H+ [extracellular space] + Deoxycytidine [extracellular space] <=> H+ [cytosol] + Deoxycytidine [cytosol]
   Genes: BT_4330

13. Butyro-betaine ABC transport
   H2O [cytosol] + ATP [cytosol] + Butyro-betaine [extracellular space] => ADP [cytosol] + Phosphate [cytosol] + H+ [cytosol] + Butyro-betaine [cytosol]
   Genes: BT_1751 and BT_1750 and BT_1749

14. deoxyguanosine transport in via proton symport
   H+ [extracellular space] + Deoxyguanosine [extracellular space] <=> H+ [cytosol] + Deoxyguanosine [cytosol]
   Genes: BT_4330

15. Xanthine ion-coupled transport, EC 2.A.40.-.-
   H+ [extracellular space] + XAN [extracellular space] <=> H+ [cytosol] + XAN [cytosol]
   Genes: BT_4473

16. deoxyinosine transport in via proton symport
   H+ [extracellular space] + Deoxyinosine [extracellular space] <=> H+ [cytosol] + Deoxyinosine [cytosol]
   Genes: BT_4330

17. ATP phosphohydrolase (vitamin B12-importing), EC 3.6.3.33
   H2O [cytosol] + ATP [cytosol] + Vitamin B12r [extracellular space] => ADP [cytosol] + Phosphate [cytosol] + H+ [cytosol] + Vitamin B12r [cytosol]
   Genes: BT_2099 and BT_1951

18. Inorganic phosphate transporter, EC 2.A.20.-.-
   Phosphate [cytosol] + H+ [cytosol] => Phosphate [extracellular space] + H+ [extracellular space]
   Genes: BT_2020 and BT_4637

19. ZN2t4
   Zn2+ [cytosol] + H+ [extracellular space] + K+ [extracellular space] <=> Zn2+ [extracellular space] + H+ [cytosol] + K+ [cytosol]
   Genes: BT_0499

20. Proton sodium antiport
   H+ [cytosol] + Na+ [extracellular space] <=> H+ [extracellular space] + Na+ [cytosol]
   Genes: BT_0634 or BT_3638 or BT_3638

21. cobalt transport in/out via permease (no H+)
   Co2+ [cytosol] <=> Co2+ [extracellular space]
   Genes: BT_3414 and BT_4679

22. Guanosine ion-coupled transport
   H+ [extracellular space] + Guanosine [extracellular space] <=> H+ [cytosol] + Guanosine [cytosol]
   Genes: BT_4330

23. arsenobetaine transport in via ABC system
   H2O [cytosol] + ATP [cytosol] + ARSENOBETAINE [extracellular space] => ADP [cytosol] + Phosphate [cytosol] + H+ [cytosol] + ARSENOBETAINE [cytosol]
   Genes: BT_1751 and BT_1750 and BT_1749

24. chlorideion transport out via diffusion
   Cl- [cytosol] <=> Cl- [extracellular space]
   Genes: BT_3944

25. cadminum transport out via antiport
   H+ [extracellular space] + K+ [extracellular space] + Cd2+ [cytosol] <=> H+ [cytosol] + K+ [cytosol] + Cd2+ [extracellular space]
   Genes: BT_0499

26. sulfate transport in via proton symport, EC 2.A.53.-.-
   Sulfate [extracellular space] + H+ [extracellular space] <=> Sulfate [cytosol] + H+ [cytosol]
   Genes: BT_0412 and BT_3181

27. O2 transport via diffusion
   O2 [extracellular space] <=> O2 [cytosol]

28. Vitamin ABC transport
   H2O [cytosol] + ATP [cytosol] + Vitamin B12 [extracellular space] => ADP [cytosol] + Phosphate [cytosol] + H+ [cytosol] + Vitamin B12 [cytosol]
   Genes: BT_2099 and BT_1951

29. Uracil permease, EC 2.A.40.-.-
   H+ [extracellular space] + Uracil [extracellular space] <=> H+ [cytosol] + Uracil [cytosol]
   Genes: BT_0686

30. CO2 transporter via diffusion
   CO2 [extracellular space] <=> CO2 [cytosol]

31. Copper transport via ABC system
   H2O [cytosol] + ATP [cytosol] + Cu2+ [extracellular space] => ADP [cytosol] + Phosphate [cytosol] + Cu2+ [cytosol] + H+ [cytosol]
   Genes: BT_1091

32. Copper-transporting ATPase, EC 3.6.3.-, 3.6.3.4, 3.A.3.-.-
   H2O [cytosol] + ATP [cytosol] + Cu2+ [cytosol] => ADP [cytosol] + Phosphate [cytosol] + Cu2+ [extracellular space] + H+ [cytosol]
   Genes: BT_1091

33. Mg2+-importing ATPase, EC 3.6.3.2, 7.2.2.m
   H2O [cytosol] + ATP [cytosol] + Mg [extracellular space] => ADP [cytosol] + Phosphate [cytosol] + H+ [cytosol] + Mg [cytosol]

34. magnesium transport in/out via permease (no H+), EC 1.A.35.-.-
   Mg [cytosol] <=> Mg [extracellular space]
   Genes: BT_3414 and BT_4679

Genes: BT_4330, BT_1091, BT_2020, BT_4637, BT_2788, BT_1735, BT_2789, BT_1736, BT_0544, BT_1209, BT_1210, BT_3053, BT_1751, BT_1750, BT_1749, BT_4473, BT_2099, BT_1951, BT_0499, BT_0634, BT_3638, BT_3414, BT_4679, BT_3944, BT_0412, BT_3181, BT_0686